Gut microbiome atlas model msp_0596: Fructose and mannose metabolism
Organism: Clostridiales bacterium UBA4696 (metagenomic species pangenome msp_0596)
16 reactions.
The model file names no subsystems; reactions are grouped by the subsystem or pathway that their identifiers have in BiGG, VMH, KEGG or MetaCyc, so a group may be only a fragment of its pathway.

reaction | equation | compartment | EC | gene rule | PMID
ATP:D-fructose 1-phosphotransferase | ATP + D-Fructose → ADP + D-fructose-1-phosphate | cytosol | 2.7.1.3 | - | -
ATP:D-fructose-1-phosphate 6-phosphotransferase | ATP + D-fructose-1-phosphate → ADP + D-fructose-1,6-bisphosphate | cytosol | 2.7.1.56 | - | -
D-Fructose 1-phosphate D-glyceraldehyde-3-phosphate-lyase | D-fructose-1-phosphate → Glycerone-phosphate + D-Glyceraldehyde | cytosol | 4.1.2.13 | - | -
L-Fuculose-1-phosphate lactaldehyde-lyase | L-Fuculose1-phosphate ⇌ Glycerone-phosphate + L-Lactaldehyde | cytosol | 4.1.2.17 | - | -
L-Rhamnose ketol-isomerase | L-Rhamnose ⇌ L-Rhamnulose | cytosol | 5.3.1.14 | - | -
ATP:L-rhamnulose 1-phosphotransferase | ATP + L-Rhamnulose ⇌ ADP + L-Rhamnulose 1-phosphate | cytosol | 2.7.1.5 | - | -
L-Fucose ketol-isomerase | L-Fucose ⇌ L-Fuculose | cytosol | 5.3.1.25 | - | -
rxn02313 | NADPH + H+ + L-Sorbose 1P → NADP + Sorbitol 6-phosphate | cytosol | 1.1.1.- | - | -
D-sorbitol-6-phosphate:NAD 2-oxidoreductase | NAD + Sorbitol 6-phosphate ⇌ NADH + H+ + D-fructose-6-phosphate | cytosol | 1.1.1.140 | - | -
Protein-N(pai)-phosphohistidine:sugar N(pai)-phosphotransferase | H+ + D-Mannose + Protein N-pros-phosphohistidine → D-mannose-6-phosphate + Protein histidine | cytosol | 2.7.1.69 | - | -
D-Mannose 6-phosphate 1,6-phosphomutase | D-mannose-6-phosphate ⇌ D-Mannose1-phosphate | cytosol | 5.4.2.8 | - | -
GTP:alpha-D-mannose-1-phosphate guanylyltransferase | GTP + D-Mannose1-phosphate ⇌ PPi + GDP-mannose | cytosol | 2.7.7.13 | - | -
GDPmannose 4,6-hydro-lyase | GDP-mannose → H2O + GDP-4-dehydro-D-rhamnose | cytosol | 4.2.1.47 | - | -
Protein-N(pai)-phosphohistidine:sugar N(pai)-phosphotransferase | H+ + D-Mannitol + Protein N-pros-phosphohistidine → D-mannitol-1-phosphate + Protein histidine | cytosol | 2.7.1.69 | - | -
Protein-N(pai)-phosphohistidine:sugar N(pai)-phosphotransferase | H+ + D-Fructose + Protein N-pros-phosphohistidine → D-fructose-1-phosphate + Protein histidine | cytosol | 2.7.1.69 | - | -
L-fucose:NAD+ 1-oxidoreductase | NAD + L-Fucose ⇌ NADH + H+ + L-Fucono-1,5-lactone | cytosol | 1.1.1.122 | - | -